Pathway: Ubiquinone and other terpenoid-quinone biosynthesis - Maribacter sp. MJ134
KEGG pathway mare00130
Organism: Maribacter sp. MJ134 (Prokaryotes > Bacteria > Bacteroidota > Maribacter)
The steps and any description are KEGG's general ones. This genome's genes are matched to them by orthology.
Only part of this genome's gene assignments is listed here.
Class: Metabolism > Metabolism of cofactors and vitamins

Ubiquinone (UQ), also called coenzyme Q, and plastoquinone (PQ) are electron carriers in oxidative phosphorylation and photosynthesis, respectively. The quinoid nucleus of ubiquinone is derived from the shikimate pathway; 4-hydroxybenzoate is directly formed from chorismate in bacteria, while it can be formed from either chorismate or tyrosine in yeast. The following biosynthesis of terpenoid moiety involves reactions of prenylation, decarboxylation, and three hydroxylations alternating with three methylations. The order of these reactions are somewhat different between bacteria and yeast. Phylloquinone (vitamin K1), menaquinone (vitamin K2), and tocopherol (vitamin E) are fat-soluble vitamins. Phylloquinone is a compound present in all photosynthetic plants serving as a cofactor for photosystem I-mediated electron transport. Menaquinone is an obligatory component of the electron-transfer pathway in bacteria.

## Menaquinone biosynthesis, chorismate (+ polyprenyl-PP) => menaquinol (module M00116, partly present)
(1) Chorismate <=> Isochorismate (R01717, EC 5.4.4.2). Catalysed by isochorismate synthase: EJ994_06360.
(2) Isochorismate => 2-Succinyl-5-enolpyruvyl-6-hydroxy-3-cyclohexene-1-carboxylate. Isochorismate + 2-Oxoglutarate <=> 2-Succinyl-5-enolpyruvyl-6-hydroxy-3-cyclohexene-1-carboxylate + CO2 (R08165, EC 2.2.1.9). Catalysed by 2-succinyl-5-enolpyruvyl-6-hydroxy-3-cyclohexene-1-carboxylate synthase: menD (EJ994_06355).
(3) 2-Succinyl-5-enolpyruvyl-6-hydroxy-3-cyclohexene-1-carboxylate => (1R,6R)-6-Hydroxy-2-succinylcyclohexa-2,4-diene-1-carboxylate. Reaction R08166.
(4) (1R,6R)-6-Hydroxy-2-succinylcyclohexa-2,4-diene-1-carboxylate => 2-Succinylbenzoate. Reaction R04031.
(5) 2-Succinylbenzoate => 2-Succinylbenzoyl-CoA. ATP + 2-Succinylbenzoate + CoA <=> AMP + Diphosphate + 2-Succinylbenzoyl-CoA (R04030, EC 6.2.1.26). Catalysed by o-succinylbenzoate---CoA ligase: EJ994_06305.
(6) 2-Succinylbenzoyl-CoA <=> 1,4-Dihydroxy-2-naphthoyl-CoA. 2-Succinylbenzoyl-CoA <=> 1,4-Dihydroxy-2-naphthoyl-CoA + H2O (R07263, EC 4.1.3.36). Catalysed by naphthoate synthase: EJ994_04685.
(7) 1,4-Dihydroxy-2-naphthoyl-CoA => 1,4-Dihydroxy-2-naphthoate. 1,4-Dihydroxy-2-naphthoyl-CoA + H2O <=> 1,4-Dihydroxy-2-naphthoate + CoA (R07262, EC 3.1.2.28). Catalysed by 1,4-dihydroxy-2-naphthoyl-CoA hydrolase: EJ994_06365.
(8) 1,4-Dihydroxy-2-naphthoate + all-trans-Polyprenyl diphosphate => Demethylmenaquinol. all-trans-Polyprenyl diphosphate + 1,4-Dihydroxy-2-naphthoate <=> Demethylmenaquinol + Diphosphate + CO2 (R10757, EC 2.5.1.74). Catalysed by 1,4-dihydroxy-2-naphthoate polyprenyltransferase: menA (EJ994_06335).
(9) Demethylmenaquinol => Menaquinol. Demethylmenaquinol + S-Adenosyl-L-methionine <=> Menaquinol + S-Adenosyl-L-homocysteine (R09736, EC 2.1.1.163). Catalysed by demethylmenaquinone methyltransferase / 2-methoxy-6-polyprenyl-1,4-benzoquinol methylase: ubiE (EJ994_00940).

## Further reactions
2-Methoxy-6-all-trans-polyprenyl-1,4-benzoquinol => 5-Methoxy-2-methyl-3-(all-trans-polyprenyl)benzene-1,4-diol. S-Adenosyl-L-methionine + 2-Methoxy-6-all-trans-polyprenyl-1,4-benzoquinol <=> S-Adenosyl-L-homocysteine + 5-Methoxy-2-methyl-3-(all-trans-polyprenyl)benzene-1,4-diol (R09737, EC 2.1.1.201). Catalysed by demethylmenaquinone methyltransferase / 2-methoxy-6-polyprenyl-1,4-benzoquinol methylase: ubiE.
Phylloquinol => Vitamin K1 epoxide. Gla protein + Vitamin K1 epoxide + H2O <=> Gla protein precursor + Phylloquinol + CO2 + Oxygen (R05144, EC 4.1.1.90). Catalysed by vitamin K-dependent gamma-carboxylase: EJ994_11355.
Menaquinol => 2,3-Epoxymenaquinone. 2,3-Epoxymenaquinone + Gla protein + H2O <=> Menaquinol + Gla protein precursor + CO2 + Oxygen (R09991, EC 4.1.1.90). Catalysed by vitamin K-dependent gamma-carboxylase: EJ994_11355.
3-(4-Hydroxyphenyl)pyruvate => Homogentisate. 3-(4-Hydroxyphenyl)pyruvate + Oxygen <=> Homogentisate + CO2 (R02521, EC 1.13.11.27). Catalysed by 4-hydroxyphenylpyruvate dioxygenase: hppD (EJ994_16760).
2-Polyprenyl-6-methoxy-1,4-benzoquinone + S-Adenosyl-L-methionine <=> 2-Polyprenyl-3-methyl-6-methoxy-1,4-benzoquinone + S-Adenosyl-L-homocysteine (R08774). Catalysed by demethylmenaquinone methyltransferase / 2-methoxy-6-polyprenyl-1,4-benzoquinol methylase: ubiE.
